AGORA2 Escherichia coli 2864350: Pyruvate metabolism
Organism: Escherichia coli 2864350
36 reactions and 70 genes.

reaction | equation | compartment | EC | gene rule | PMID
L-Citramalyl-CoA hydro-lyase | (3S)-citramalyl-CoA(5-) <=> Water + itaconyl-CoA(5-) | cytosol | - | EC2864350_RS21840 | -
aldehyde dehydrogenase (aminoacetaldehyde, nad[c]) | Aminoacetaldehyde + Water + Nicotinamide adenine dinucleotide <=> Glycine + 2 proton + Nicotinamide adenine dinucleotide - reduced | cytosol | 1.2.1.3 | WP_001075711.1 or WP_000153502.1 or WP_000115944.1 or WP_000183978.1 | -
(R)-Acetoin racemase | (R)-Acetoin <=> (S)-Acetoin | cytosol | - | EC2864350_RS20170 or WP_000816280.1 | -
2-Oxogluterate synthase | Carbon dioxide + Nicotinamide adenine dinucleotide - reduced + Succinyl-CoA => 2-Oxoglutarate + Coenzyme A + Nicotinamide adenine dinucleotide | cytosol | 1.2.4.2, 1.8.1.4, 2.3.1.61 | EC2864350_RS06005 or EC2864350_RS06010 | -
alcohol dehydrogenase (glycerol) | D-Glyceraldehyde + proton + Nicotinamide adenine dinucleotide - reduced <=> Glycerol + Nicotinamide adenine dinucleotide | cytosol | 1.1.1.1 | (EC2864350_RS21315 or EC2864350_RS09030 or WP_000855625.1 or WP_000737352.1 or EC2864350_RS25320 or EC2864350_RS10115 or EC2864350_RS04010) or WP_001058807.1 | -
Alcohol Dehydrogenase (L-Lactaldehyde) | (S)-lactaldehyde + Nicotinamide adenine dinucleotide => proton + methylglyoxal + Nicotinamide adenine dinucleotide - reduced | cytosol | 1.1.1.21, 1.1.1.6 | WP_001058807.1 | -
Lactoylglutathione Lyase | Reduced glutathione + methylglyoxal => (R)-S-lactoylglutathionate(1-) | cytosol | 4.4.1.5 | EC2864350_RS10915 or WP_001237796.1 | -
Hydroxyacylglutathione Hydrolase | Water + (R)-S-lactoylglutathionate(1-) => Reduced glutathione + proton + D-lactate | cytosol | 3.1.2.6 | EC2864350_RS03435 or WP_001402035.1 | -
D-Lactate dehydrogenase irreversible | 2 Ferricytochrome c + D-lactate => 2 Ferrocytochrome C + 2 proton + Pyruvate | cytosol | 1.1.2.4, 1.1.2.5 | EC2864350_RS13495 or EC2864350_RS09635 or WP_000097369.1 | -
2-aceto-2-hydroxybutanoate synthase | 2-Oxobutanoate + proton + Pyruvate => (S)-2-Aceto-2-hydroxybutanoate + Carbon dioxide | cytosol | 2.2.1.6 | WP_000168480.1 | -
4-hydroxy-2-oxohexanoate pyruvate-lyase (propanal-forming) | Propanal + Pyruvate <=> 4-Hydroxy-2-oxohexanoate | cytosol | - | WP_001013499.1 or EC2864350_RS04140 | -
D-Lactate Dehydrogenase | D-lactate + Nicotinamide adenine dinucleotide <=> proton + Nicotinamide adenine dinucleotide - reduced + Pyruvate | cytosol | 1.1.1.28 | (EC2864350_RS09635 or WP_000097369.1 or EC2864350_RS13495) or (EC2864350_RS09635 or WP_000097369.1 or EC2864350_RS13495) | -
pyruvate formate lyase | Coenzyme A + Pyruvate => Acetyl-CoA + Formate | cytosol | 2.3.1.54 | (EC2864350_RS06550 or EC2864350_RS18850 or EC2864350_RS27240 or EC2864350_RS23250) or (EC2864350_RS06955 or EC2864350_RS06555 or EC2864350_RS23255) | -
acetaldehyde dehydrogenase (acetylating) | Acetaldehyde + Coenzyme A + Nicotinamide adenine dinucleotide <=> Acetyl-CoA + proton + Nicotinamide adenine dinucleotide - reduced | cytosol | 1.2.1.10 | EC2864350_RS15105 or EC2864350_RS09030 or WP_000044314.1 | -
Acetyl-CoA:carbon-dioxide ligase (ADP-forming) | Acetyl-CoA + Carboxybiotin-carboxyl-carrier protein => Holocarboxylase (biotin covalent bound to Lys residue of apoC) + Malonyl-CoA | cytosol | 6.4.1.2 | EC2864350_RS14415 and EC2864350_RS03230 | -
Pyruvate-flavodoxin oxidoreductase (EC 1.2.7.-) | Acetyl-CoA + Carbon dioxide + Reduced ferredoxin <=> Coenzyme A + Oxidized ferredoxin + proton + Pyruvate | cytosol | 1.2.7.1 | EC2864350_RS09620 | -
pyruvate oxidase | Water + Pyruvate + Ubiquinone-8 => Acetate + Carbon dioxide + Ubiquinol-8 | cytosol | 1.2.2.2 | EC2864350_RS06795 | -
acetate kinase | Acetate + ATP <=> Acetyl phosphate + ADP | cytosol | 2.7.2.1 | (WP_000095707.1 or EC2864350_RS14315 or EC2864350_RS18855) or (WP_001297162.1 or EC2864350_RS18855) | -
acylphosphatase (2) | Acetyl phosphate + Water => Acetate + proton + hydrogenphosphate | cytosol | 3.6.1.7 | EC2864350_RS07300 | -
Pyrophosphate:acetate phosphotransferase | Acetate + Diphosphate => Acetyl phosphate + hydrogenphosphate | cytosol | - | WP_000661649.1 or EC2864350_RS03975 or EC2864350_RS04940 or WP_000855355.1 | -
phosphotransacetylase | Acetyl-CoA + hydrogenphosphate <=> Acetyl phosphate + Coenzyme A | cytosol | 2.3.1.8 | EC2864350_RS14320 or WP_001402368.1 | -
pyruvate oxidase | proton + O2 + hydrogenphosphate + Pyruvate => Acetyl phosphate + Carbon dioxide + Hydrogen peroxide | cytosol | 1.2.3.3 | WP_000815352.1 | -
Formate-hydrogen lyase | Formate + proton => Carbon dioxide + Hydrogen | cytosol | 1.2.1.2, 1.12.1.2 | - | -
D-lactate dehydrogenase | D-lactate + Ubiquinone-8 => Pyruvate + Ubiquinol-8 | cytosol | 1.1.2.4 | WP_000097369.1 or EC2864350_RS09635 or EC2864350_RS13495 | -
alcohol dehydrogenase (butanol) | butanol + Nicotinamide adenine dinucleotide <=> Butanal + proton + Nicotinamide adenine dinucleotide - reduced | cytosol | 1.1.1.- | unknown gene and EC2864350_RS14640 | -
Lactaldehyde Dehydrogenase | Water + (S)-lactaldehyde + Nicotinamide adenine dinucleotide => 2 proton + L-lactate + Nicotinamide adenine dinucleotide - reduced | cytosol | 1.2.1.22 | EC2864350_RS21310 or EC2864350_RS09785 | -
S lactate acetaldehyde lyase formate forming | L-lactate => Acetaldehyde + Formate | cytosol | - | EC2864350_RS26335 | -
L-Lactate dehydrogenase, irreversible | 2 Ferricytochrome c + L-lactate => 2 Ferrocytochrome C + 2 proton + Pyruvate | cytosol | - | EC2864350_RS21395 | -
L-Lactate dehydrogenase (ubiquinone) | L-lactate + Ubiquinone-8 => Pyruvate + Ubiquinol-8 | cytosol | 1.1.2.3 | EC2864350_RS21395 | -
L-Lactate dehydrogenase (menaquinone) | L-lactate + Menaquinone 8 => Menaquinol 8 + Pyruvate | cytosol | 1.1.2.3 | EC2864350_RS21395 | -
Lactaldehyde reductase (glycolaldehyde) | glycolaldehyde + proton + Nicotinamide adenine dinucleotide - reduced <=> 1,2-Ethanediol + Nicotinamide adenine dinucleotide | cytosol | - | EC2864350_RS16890 or WP_001402508.1 | -
Malic Enzyme (NADP) | L-malate + Nicotinamide adenine dinucleotide phosphate => Carbon dioxide + Nicotinamide adenine dinucleotide phosphate - reduced + Pyruvate | cytosol | 1.1.1.40 | EC2864350_RS15145 or WP_000342642.1 | -
Dihydroxyacetone phosphotransferase | glycerone + Phosphoenolpyruvate => Dihydroxyacetone phosphate + Pyruvate | cytosol | 2.7.1.121 | EC2864350_RS08725 or EC2864350_RS08725 or EC2864350_RS08725 or EC2864350_RS08730 or EC2864350_RS08725 or EC2864350_RS08735 | -
Methylglyoxal Synthase | Dihydroxyacetone phosphate => methylglyoxal + hydrogenphosphate | cytosol | 4.2.3.3 | EC2864350_RS07270 or WP_000424181.1 | -
phosphoenolpyruvate carboxylase | Carbon dioxide + Water + Phosphoenolpyruvate => proton + Oxaloacetate + hydrogenphosphate | cytosol | 4.1.1.31 | EC2864350_RS23275 or WP_001005579.1 | -
Pyrophosphate:oxaloacetate carboxy-lyase (transphosphorylating) | Oxaloacetate + Diphosphate => Carbon dioxide + Phosphoenolpyruvate + hydrogenphosphate | cytosol | - | EC2864350_RS17550 or WP_000122080.1 | -